Amino Acid Metabolism:Tryptophan metabolism in an organism or community that the file does not name
Subsystem of iCY1106 (ModelSEED/ModelSEEDDatabase), a genome-scale metabolic model of an organism or community that the file does not name. It holds 9 reactions and 10 genes.

1. tryptophan 2,3-dioxygenase, EC 1.13.11.52
   2 H+ + oxygen + l-tryptophan -> N-formylkynurenine  (mitochondrion)
   Genes: (MA-055-110) or (MA-189-166)

2. tryptophan 2,3-dioxygenase, EC 1.13.11.52
   2 H+ + oxygen + l-tryptophan -> N-formylkynurenine  (extracellular)
   Genes: MA-162-340

3. Kynurenine formamidase, EC 3.5.1.9
   H2O + N-formylkynurenine -> 3 H+ + formate + l-kynurenine  (cytoplasm)
   Genes: MA-101-440

4. Kynurenine 3-monooxygenase, EC 1.14.13.9
   H+ + NADPH + oxygen + l-kynurenine -> H2O + NADP+ + 3-hydroxykynurenine  (cytoplasm)
   Genes: MA-073-82

5. Kynureninase, EC 3.7.1.3
   H2O + 3-hydroxykynurenine -> H+ + L-alanine + 3-hydroxyanthranilate  (cytoplasm)
   Genes: (MA-072-329) or (MA-120-112)

6. 3-hydroxyanthranilate 3,4-dioxygenase, EC 1.13.11.6
   oxygen + 3-hydroxyanthranilate -> H+ + 2-amino-3-carboxymuconate semialdehyde  (cytoplasm)
   Genes: MA-072-132

7. Aminocarboxymuconate-semialdehyde decarboxylase, EC 4.1.1.45
   2 H+ + 2-amino-3-carboxymuconate semialdehyde -> CO2 + 2-aminomuconic 6-semialdehyde  (cytoplasm)
   Genes: MA-173-171

8. Kynureninase, EC 3.7.1.3
   H2O + l-kynurenine -> H+ + L-alanine + anthranilate  (cytoplasm)
   Genes: (MA-072-329) or (MA-120-112)

9. 2-oxoglutarate dehydrogenase E1 component, EC 1.2.4.2
   CoA + nad+ + 2-oxoadipate -> NADH + CO2 + glutaryl-coa  (mitochondrion)
   Genes: MA-073-366

Genes: MA-055-110, MA-189-166, MA-162-340, MA-101-440, MA-073-82, MA-072-329, MA-120-112, MA-072-132, MA-173-171, MA-073-366